A KEGG organism pathway
Organism: Bartonella henselae BM1374165 (Prokaryotes > Bacteria > Alphaproteobacteria > Bartonella)
The steps and any description are KEGG's general ones. This genome's genes are matched to them by orthology.

Reactions:
Succinate + Quinone => Fumarate + Hydroquinone. Quinone + Succinate <=> Hydroquinone + Fumarate (R02164, EC 1.3.5.1). Catalysed by succinate dehydrogenase flavoprotein subunit: sdhA (BM1374165_01635); succinate dehydrogenase iron-sulfur subunit: sdhB (BM1374165_01634); succinate dehydrogenase cytochrome b subunit: sdhC (BM1374165_01637); succinate dehydrogenase membrane anchor subunit: sdhD (BM1374165_01636).
Ubiquinone + NADH + H+ => Ubiquinol + NAD+. Ubiquinone + NADH + H+ + 4 H+ <=> Ubiquinol + NAD+ + 4 H+ (R11945, EC 7.1.1.2). Catalysed by NADH-quinone oxidoreductase subunit A: nuoA (BM1374165_00979); NADH-quinone oxidoreductase subunit B: nuoB (BM1374165_00978); NADH-quinone oxidoreductase subunit C: nuoC (BM1374165_00977); NADH-quinone oxidoreductase subunit D: nuoD (BM1374165_00976); NADH-quinone oxidoreductase subunit E: nuoE (BM1374165_00975); NADH-quinone oxidoreductase subunit F: nuoF (BM1374165_00974); NADH-quinone oxidoreductase subunit G: nuoG (BM1374165_00973); NADH-quinone oxidoreductase subunit H: nuoH (BM1374165_00972); NADH-quinone oxidoreductase subunit I: nuoI (BM1374165_00971); NADH-quinone oxidoreductase subunit J: nuoJ (BM1374165_00970); NADH-quinone oxidoreductase subunit K: nuoK (BM1374165_00969); NADH-quinone oxidoreductase subunit L: nuoL (BM1374165_00968); NADH-quinone oxidoreductase subunit M: nuoM (BM1374165_00967); NADH-quinone oxidoreductase subunit N: nuoN (BM1374165_00966).

Other genes on the map:
cyoE (BM1374165_00419): protoheme IX farnesyltransferase [K02257; EC 2.5.1.141]
cyoD (BM1374165_00129): cytochrome o ubiquinol oxidase subunit IV [K02300]
BM1374165_00720: cytochrome c oxidase assembly protein [K02259; EC 1.17.99.9]
BM1374165_00821: cytochrome c oxidase assembly protein [K02259; EC 1.17.99.9]
cyoC (BM1374165_00128): cytochrome o ubiquinol oxidase subunit III [K02299]
cyoB (BM1374165_00127): cytochrome o ubiquinol oxidase subunit I [K02298; EC 7.1.1.3]
cyoA (BM1374165_00126): cytochrome o ubiquinol oxidase subunit II [K02297; EC 7.1.1.3]
BM1374165_00245: cytochrome c [K08738]
atpA (BM1374165_01589): F0F1 ATP synthase subunit alpha [K02111; EC 7.1.2.2, 7.2.2.1]
atpD (BM1374165_01587): F0F1 ATP synthase subunit beta [K02112; EC 7.1.2.2, 7.2.2.1]
atpG (BM1374165_01588): F0F1 ATP synthase subunit gamma [K02115]
atpH (BM1374165_01590): ATP synthase delta chain [K02113]
atpC (BM1374165_01586): ATP synthase epsilon chain [K02114]
atpB (BM1374165_00390): F0F1 ATP synthase subunit A [K02108]
atpF1 (BM1374165_00392): F0F1 ATP synthase subunit B' [K02109]
atpF2 (BM1374165_00393): F0F1 ATP synthase subunit B [K02109]
atpE (BM1374165_00391): F0F1 ATP synthase subunit C [K02110]
ppa (BM1374165_00177): inorganic pyrophosphatase [K01507; EC 3.6.1.1]
ppk (BM1374165_01031): polyphosphate kinase [K00937; EC 2.7.4.1]

Compounds on the reference map, across all species:
H2O; ATP; NAD+; NADH; Oxygen; ADP; Orthophosphate; Diphosphate; Succinate; H+; Fumarate; Triphosphate

The pathway described above: Oxidative phosphorylation - Bartonella henselae BM1374165
KEGG pathway bhs00190
Class: Metabolism > Energy metabolism

Modules complete in this genome:
NADH:quinone oxidoreductase, prokaryotes (M00144)
Succinate dehydrogenase, prokaryotes (M00149)
Cytochrome o ubiquinol oxidase (M00417)
F-type ATPase, prokaryotes and chloroplasts (M00157)
